One subsystem of AGORA2 Escherichia coli P0299917 7, a genome-scale metabolic model of Escherichia coli P0299917 7, version 2.01: 7 reactions and 10 genes.

- Acetyl-CoA + L-glutamate → N-acetyl-L-glutamate(2-) + CoA + H+ in the cytosol. N-acetylglutamate synthase (EC 2.3.1.1), encoded by 1116053.3.3094_1.peg. MetaNetX MNXR30582.
- N(2)-acetyl-L-ornithine + H2O ⇌ Acetate + Ornithine in the cytosol. Acetylornithine deacetylase, reversible (EC 3.5.1.14, 3.5.1.16), encoded by 1116053.3.1500_14.peg or 1116053.3.1996_10.peg or 1116053.3.2912_14.peg or 1116053.3.3677_8.peg. MetaNetX MNXR30607.
- Carbamoyl phosphate + Ornithine ⇌ L-citrulline + H+ + phosphate in the cytosol. ornithine carbamoyltransferase (EC 2.1.3.3), encoded by 1116053.3.4670_21.peg. MetaNetX MNXR51003.
- H+ + Ornithine → CO2 + Putrescine in the cytosol. Ornithine Decarboxylase (EC 4.1.1.17), encoded by ECP02999177_RS16590 or ECP02999177_RS03570. Rhea 22967; KEGG R00670; MetaNetX MNXR102209.
- S-Adenosylmethioninamine + Putrescine → 5-Methylthioadenosine + H+ + Spermidine in the cytosol. Spermidine Synthase (EC 2.5.1.16), encoded by ECP02999177_RS00590. KEGG R01920; MetaNetX MNXR95860.
- 2-acetamido-5-oxopentanoate + NADP+ + phosphate ⇌ N-acetyl-L-gamma-glutamyl phosphate(3-) + H+ + NADPH in the cytosol. N-acetyl-g-glutamyl-phosphate reductase (EC 1.2.1.38), encoded by 1116053.3.4356.peg. MetaNetX MNXR571.
- L-Glutamate 5-semialdehyde → 1-Pyrroline-5-carboxylate + H2O + H+ in the cytosol. L-Glutamate 5-Semialdehyde Dehydratase (Spontaneous), no gene assigned. Rhea 28237; KEGG R03314; MetaNetX MNXR99897.

Genes: 1116053.3.3094_1.peg, 1116053.3.1500_14.peg, 1116053.3.1996_10.peg, 1116053.3.2912_14.peg, 1116053.3.3677_8.peg, 1116053.3.4356.peg, 1116053.3.4670_21.peg, ECP02999177_RS16590, ECP02999177_RS03570, ECP02999177_RS00590

Subsystem: Urea cycle